One subsystem of AGORA 1.03 Bifidobacterium bifidum BGN4, a genome-scale metabolic model of Bifidobacterium bifidum BGN4: 32 reactions and 19 genes.

reaction | equation | compartment | EC | gene rule | PMID
N-acetylmuramoyl-L-alanine amidase | N-Acetyl-D-muramoyl-L-alanine + H2O → N-Acetyl-D-muramoate + L-alanine | cytosol | 3.5.1.28 | 484020.6.peg.1677 | -
UDP-N-acetylmuramoyl-L-alanine synthetase | L-alanine + ATP + UDP-N-acetylmuramate → ADP + H+ + phosphate + UDP-N-acetylmuramoyl-L-alanine | cytosol | 6.3.2.8 | 484020.6.peg.546 | -
UDP-N-acetylmuramoyl-L-alanyl-D-glutamate synthetase | ATP + D-Glutamate + UDP-N-acetylmuramoyl-L-alanine → ADP + H+ + phosphate + UDP-N-acetylmuramoyl-L-alanyl-D-glutamate | cytosol | 6.3.2.9 | 484020.6.peg.543 | -
UDP-N-acetylmuramoyl-L-alanyl-D-glutamyl-meso-2,6-diaminopimelate synthetase | meso-2,6-Diaminoheptanedioate + ATP + UDP-N-acetylmuramoyl-L-alanyl-D-glutamate → ADP + H+ + phosphate + UDP-N-acetylmuramoyl-L-alanyl-D-gamma-glutamyl-meso-2,6-diaminopimelate | cytosol | 6.3.2.13 | 484020.6.peg.540 | -
UDP-N-acetylmuramoyl-L-alanyl-D-glutamyl-meso-2,6-diaminopimeloyl-D-alanyl-D-alanine synthetase | D-Alanyl-D-alanine + ATP + UDP-N-acetylmuramoyl-L-alanyl-D-gamma-glutamyl-meso-2,6-diaminopimelate → ADP + H+ + phosphate + UDP-N-acetylmuramoyl-L-alanyl-D-glutamyl-meso-2,6-diaminopimeloyl-D-alanyl-D-alanine | cytosol | 6.3.2.10 | 484020.6.peg.541 | -
phospho-N-acetylmuramoyl-pentapeptide-transferase (meso-2,6-diaminopimelate) | Undecaprenyl phosphate + UDP-N-acetylmuramoyl-L-alanyl-D-glutamyl-meso-2,6-diaminopimeloyl-D-alanyl-D-alanine → Undecaprenyl-diphospho-N-acetylmuramoyl-L-alanyl-D-glutamyl-meso-2,6-diaminopimeloyl-D-alanyl-D-alanine + UMP | cytosol | 2.7.8.13 | 484020.6.peg.542 | -
UDP-N-acetylglucosamine-N-acetylmuramyl-(pentapeptide)pyrophosphoryl-undecaprenol N-acetylglucosamine transferase | UDP-N-acetyl-alpha-D-glucosamine(2-) + Undecaprenyl-diphospho-N-acetylmuramoyl-L-alanyl-D-glutamyl-meso-2,6-diaminopimeloyl-D-alanyl-D-alanine → H+ + Undecaprenyl-diphospho-N-acetylmuramoyl-(N-acetylglucosamine)-L-ala-D-glu-meso-2,6-diaminopimeloyl-D-ala-D-ala + UDP | cytosol | 2.4.1.227 | 484020.6.peg.545 | -
glutamine synthetase (uaagmda) | ATP + Ammonium + Undecaprenyl-diphospho-N-acetylmuramoyl-(N-acetylglucosamine)-L-ala-D-glu-meso-2,6-diaminopimeloyl-D-ala-D-ala → ADP + H+ + phosphate + Undecaprenyl-diphospho-N-acetylmuramoyl-(N-acetylglucosamine)-L-alanyl-D-glutaminyl-meso-2,6-diaminopimeloyl-D-alanyl-D-alanine | cytosol | 6.3.1.2 | 484020.6.peg.693 or 484020.6.peg.520 | -
Peptidoglycan subunit synthesis | Peptidoglycan polymer (n-1 subunits) + H+ + Undecaprenyl-diphospho-N-acetylmuramoyl-(N-acetylglucosamine)-L-ala-D-glu-meso-2,6-diaminopimeloyl-D-ala-D-ala → Peptidoglycan polymer (n subunits) + CO2 + Undecaprenyl diphosphate | cytosol | - | 484020.6.peg.1767 or 484020.6.peg.385 | -
undecaprenyl-diphosphatase | H2O + Undecaprenyl diphosphate → H+ + phosphate + Undecaprenyl phosphate | cytosol | - | 484020.6.peg.962 | -
UDP-N-acetylglucosamine:undecaprenylphosphate N-acetylglucosamine -1-phosphate transferase | UDP-N-acetyl-alpha-D-glucosamine(2-) + Undecaprenyl phosphate → UMP + Undecaprenyl diphospho N-acetyl-glucosamine | cytosol | - | 484020.6.peg.1393 | -
phospho-N-acetylmuramoyl-pentapeptide-transferase (gamma-glutamate) | UDP-N-acetylmuramoyl-L-alanyl-gamma-D-glutamyl-L-lysyl-D-alanyl-D-alanine + Undecaprenyl phosphate → Undecaprenyl-diphospho-N-acetylmuramoyl-L-alanyl-gamma-D-glutamyl-L-lysyl-D-alanyl-D-alanine + UMP | cytosol | 2.7.8.13 | 484020.6.peg.542 | -
UDP-N-acetylglucosamine-N-acetylmuramyl-(pentapeptide)pyrophosphoryl-undecaprenol N-acetylglucosamine transferase | Undecaprenyl-diphospho-N-acetylmuramoyl-L-alanyl-gamma-D-glutamyl-L-lysyl-D-alanyl-D-alanine + UDP-N-acetyl-alpha-D-glucosamine(2-) → H+ + Undecaprenyl-diphospho-N-acetylmuramoyl-(N-acetylglucosamine)-L-alanyl-gamma-D-glutamyl-L-lysyl-D-alanyl-D-alanine + UDP | cytosol | 2.4.1.227 | 484020.6.peg.545 | -
glutamine synthetase (uaaGgla) | ATP + Ammonium + Undecaprenyl-diphospho-N-acetylmuramoyl-(N-acetylglucosamine)-L-alanyl-gamma-D-glutamyl-L-lysyl-D-alanyl-D-alanine → ADP + H+ + phosphate + Undecaprenyl-diphospho-N-acetylmuramoyl-(N-acetylglucosamine)-L-alanyl-D-isoglutaminyl-L-lysyl-D-alanyl-D-alanine | cytosol | 6.3.1.2, 6.3.5.- | 484020.6.peg.693 or 484020.6.peg.520 | -
Teichoic acid D-alanine substituted export | Peptidoglycan polymer (n-1 subunits) + Prenol-45n teichoic acid-alanine substituted ⇌ glycerol teichoic acid (n=45), linked, D-ala substituted + Undecaprenyl phosphate | cytosol | - | (484020.6.peg.710 or 484020.6.peg.63) and 484020.6.peg.709 | -
Teichoic acid glucose substituted export | Peptidoglycan polymer (n-1 subunits) + Prenol-45n teichoic acid-glucose substituted ⇌ glycerol teichoic acid (n=45), linked, glucose substituted + Undecaprenyl phosphate | cytosol | - | (484020.6.peg.710 or 484020.6.peg.63) and 484020.6.peg.709 | -
Teichoic acid unsubstituted export | Peptidoglycan polymer (n-1 subunits) + Prenol-45n teichoic acid ⇌ glycerol teichoic acid (n=45), linked, unsubstituted + Undecaprenyl phosphate | cytosol | - | (484020.6.peg.710 or 484020.6.peg.63) and 484020.6.peg.709 | -
glucosamine-1-phosphate N-acetyltransferase | Acetyl-CoA + D-Glucosamine 1-phosphate → N-Acetyl-D-glucosamine 1-phosphate + CoA + H+ | cytosol | 2.3.1.157, 2.3.1.4 | 484020.6.peg.1069 | -
glutamine synthetase (uaaAgld) | ATP + Ammonium + Undecaprenyl-diphospho-N-acetylmuramoyl-(N-acetylglucosamine)-L-alanyl-D-glutamyl-L-lysyl-D-alanyl-D-alanine → ADP + H+ + phosphate + Undecaprenyl-diphospho-N-acetylmuramoyl-(N-acetylglucosamine)-L-alanyl-D-glutaminyl-L-lysyl-D-alanyl-D-alanine | cytosol | 6.3.1.2 | 484020.6.peg.693 or 484020.6.peg.520 | -
phosphoglucosamine mutase | D-Glucosamine 1-phosphate ⇌ D-Glucosamine 6-phosphate | cytosol | 5.4.2.10 | 484020.6.peg.427 | -
DTDP-4-Dehydrorhamnose 3, 5-Epimerase | dTDP-4-dehydro-6-deoxy-alpha-D-glucose(2-) → dTDP-4-dehydro-6-deoxy-L-mannose(2-) | cytosol | 5.1.3.13 | - | -
myristoyl-lipoteichoic acid synthesis (n=24), linked, N-acetylglucosamine substituted | Myristoyllipoteichoic acid (n=24), linked, unsubstituted + 24 UDP-N-acetyl-alpha-D-glucosamine(2-) ⇌ 24 H+ + Myristoyllipoteichoic acid (n=24), linked, N-acetyl-D-glucosamine + 24 UDP | cytosol | - | 484020.6.peg.1393 | -
palmitoyl-lipoteichoic acid synthesis (n=24), linked, N-acetylglucosamine substituted | Palmitoyllipoteichoic acid (n=24), linked, unsubstituted + 24 UDP-N-acetyl-alpha-D-glucosamine(2-) ⇌ 24 H+ + Palmitoyllipoteichoic acid (n=24), linked, N-acetyl-D-glucosamine + 24 UDP | cytosol | - | 484020.6.peg.1393 | -
stearoyl-lipoteichoic acid synthesis (n=24), linked, N-acetylglucosamine substituted | Stearoyllipoteichoic acid (n=24), linked, unsubstituted + 24 UDP-N-acetyl-alpha-D-glucosamine(2-) ⇌ 24 H+ + Stearoyllipoteichoic acid (n=24), linked, N-acetyl-D-glucosamine + 24 UDP | cytosol | - | 484020.6.peg.1393 | -
anteisopentadecanoyl-lipoteichoic acid synthesis (n=24), linked, N-acetylglucosamine substituted | Anteisopentadecanoyllipoteichoic acid (n=24), linked, unsubstituted + 24 UDP-N-acetyl-alpha-D-glucosamine(2-) ⇌ Anteisopentadecanoyllipoteichoic acid (n=24), linked, N-acetyl-D-glucosamine + 24 H+ + 24 UDP | cytosol | - | 484020.6.peg.1393 | -
anteisoheptadecanoyl-lipoteichoic acid synthesis (n=24), linked, N-acetylglucosamine substituted | Anteisoheptadecanoyllipoteichoic acid (n=24), linked, unsubstituted + 24 UDP-N-acetyl-alpha-D-glucosamine(2-) ⇌ Anteisoheptadecanoyllipoteichoic acid (n=24), linked, N-acetyl-D-glucosamine + 24 H+ + 24 UDP | cytosol | - | 484020.6.peg.1393 | -
isotetradecanoyl-lipoteichoic acid synthesis (n=24), linked, N-acetylglucosamine substituted | Isotetradecanoyllipoteichoic acid (n=24), linked, unsubstituted + 24 UDP-N-acetyl-alpha-D-glucosamine(2-) ⇌ 24 H+ + Isotetradecanoyllipoteichoic acid (n=24), linked, N-acetyl-D-glucosamine + 24 UDP | cytosol | - | 484020.6.peg.1393 | -
isopentadecanoyl-lipoteichoic acid synthesis (n=24), linked, N-acetylglucosamine substituted | Isopentadecanoyllipoteichoic acid (n=24), linked, unsubstituted + 24 UDP-N-acetyl-alpha-D-glucosamine(2-) ⇌ 24 H+ + Isopentadecanoyllipoteichoic acid (n=24), linked, N-acetyl-D-glucosamine + 24 UDP | cytosol | - | 484020.6.peg.1393 | -
isohexadecanoyl-lipoteichoic acid synthesis (n=24), linked, N-acetylglucosamine substituted | Isohexadecanoyllipoteichoic acid (n=24), linked, unsubstituted + 24 UDP-N-acetyl-alpha-D-glucosamine(2-) ⇌ 24 H+ + Isohexadecanoyllipoteichoic acid (n=24), linked, N-acetyl-D-glucosamine + 24 UDP | cytosol | - | 484020.6.peg.1393 | -
isoheptadecanoyl-lipoteichoic acid synthesis (n=24), linked, N-acetylglucosamine substituted | Isoheptadecanoyllipoteichoic acid (n=24), linked, unsubstituted + 24 UDP-N-acetyl-alpha-D-glucosamine(2-) ⇌ 24 H+ + Isoheptadecanoyllipoteichoic acid (n=24), linked, N-acetyl-D-glucosamine + 24 UDP | cytosol | - | 484020.6.peg.1393 | -
UDP-N-acetylenolpyruvoylglucosamine reductase | H+ + NADPH + UDP-N-acetyl-3-O-(1-carboxyvinyl)-D-glucosamine → NADP+ + UDP-N-acetylmuramate | cytosol | 1.3.1.98 | 484020.6.peg.1577 | -
Undecaprenyl diphosphate synthase | Farnesyl diphosphate + 8 Isopentenyl diphosphate → 8 Diphosphate + Undecaprenyl diphosphate | cytosol | 2.5.1, 2.5.1.31, 2.5.1. | - | -

Genes: 484020.6.peg.1393, 484020.6.peg.1677, 484020.6.peg.1069, 484020.6.peg.693, 484020.6.peg.520, 484020.6.peg.542, 484020.6.peg.1767, 484020.6.peg.385, 484020.6.peg.427, 484020.6.peg.710, 484020.6.peg.63, 484020.6.peg.709, 484020.6.peg.540, 484020.6.peg.545, 484020.6.peg.543, 484020.6.peg.546, 484020.6.peg.1577, 484020.6.peg.962, 484020.6.peg.541

Subsystem: Cell wall biosynthesis